One subsystem of AGORA2 Helicobacter pylori GAM244Ai, a genome-scale metabolic model of Helicobacter pylori GAM244Ai, version 2.01: 13 reactions and 7 genes.
Reactions are grouped by the subsystem they have in other AGORA2 strains.

1. (S)-2-Aceto-2-hydroxybutanoate isomerase, EC 1.1.1.86, 5.4.99.3
   (S)-2-Aceto-2-hydroxybutanoate <=> (R)-3-Hydroxy-3-methyl-2-oxopentanoate  (cytoplasm)
   Genes: HMPREF1407_RS02730 or WP_025454398.1 or WP_025454398.1 or HMPREF1407_RS02730
   MetaNetX MNXR76597

2. (R)-2,3-Dihydroxy-3-methylpentanoate:NADP+ oxidoreductase, EC 1.1.1.86
   (R)-2,3-Dihydroxy-3-methylpentanoate + NADP+ <=> (R)-3-Hydroxy-3-methyl-2-oxopentanoate + H+ + NADPH  (cytoplasm)
   Genes: HMPREF1407_RS02730 or WP_025454398.1 or WP_025454398.1 or HMPREF1407_RS02730
   MetaNetX MNXR83171

3. Isoleucine Transaminase, EC 2.6.1.42
   2-Oxoglutarate + L-isoleucine <=> 3-methyl-2-oxopentanoate + L-glutamate  (cytoplasm)
   Genes: 1159035.3.1504_18.peg
   Rhea 24804; KEGG R02199; MetaNetX MNXR96228

4. 2-oxoisovalerate dehydrogenase (acylating; 3-methyl-2-oxopentanoate), EC 1.2.1.25
   3-methyl-2-oxopentanoate + CoA + NAD+ => 2-methylbutanoyl-CoA(4-) + CO2 + NADH  (cytoplasm)
   MetaNetX MNXR79602

5. Leucine Transaminase, EC 2.6.1.42, 2.6.1.6, 2.6.1.67
   2-Oxoglutarate + L-leucine <=> 4-methyl-2-oxopentanoate + L-glutamate  (cytoplasm)
   Genes: 1159035.3.1504_18.peg
   Rhea 18324; KEGG R01090; MetaNetX MNXR96229

6. 2-oxoisovalerate dehydrogenase (acylating; 4-methyl-2-oxopentaoate), EC 1.2.1.25
   4-methyl-2-oxopentanoate + CoA + NAD+ <=> CO2 + Isovaleryl-CoA + NADH  (cytoplasm)
   MetaNetX MNXR3955

7. Valine Transaminase, EC 2.6.1.42, 2.6.1.6
   2-Oxoglutarate + L-valine <=> 3-methyl-2-oxobutanoate + L-glutamate  (cytoplasm)
   Genes: 1159035.3.1504_18.peg
   KEGG R01214; MetaNetX MNXR96230

8. ketol-acid reductoisomerase (2,3-dihydroxy-3-methylbutanoate), EC 1.1.1.86
   (R)-2,3-Dihydroxy-3-methylbutanoate + NADP+ <=> (S)-2-Acetolactate + H+ + NADPH  (cytoplasm)
   Genes: 1159035.3.815.peg
   MetaNetX MNXR69294

9. (S)-2-Acetolactate isomerase, EC 5.4.99.3, 1.1.1.86
   (S)-2-Acetolactate <=> 2-Oxo-3-hydroxyisovalerate  (cytoplasm)
   Genes: 1159035.3.815.peg
   MetaNetX MNXR74397

10. ketol-acid reductoisomerase (2,3-dihydroxy-3-methylbutanoate), EC 1.1.1.86
   (R)-2,3-Dihydroxy-3-methylbutanoate + NADP+ <=> 2-Oxo-3-hydroxyisovalerate + H+ + NADPH  (cytoplasm)
   Genes: 1159035.3.815.peg
   MetaNetX MNXR74267

11. ketol-acid reductoisomerase (2-Acetolactate), EC 1.1.1.86
   (S)-2-Aceto-2-hydroxybutanoate + H+ + NADPH <=> (R)-2,3-Dihydroxy-3-methylpentanoate + NADP+  (cytoplasm)
   Genes: 1159035.3.815.peg

12. 2-Methylacetyl-CoA thiolase, EC 2.3.1.16
   2-methylacetoacetyl-CoA(4-) + CoA => Acetyl-CoA + Propanoyl-CoA  (cytoplasm)
   Genes: HMPREF1407_RS02650
   MetaNetX MNXR342

13. 3-oxoacid CoA-transferase (Succinyl-CoA: acetoacetate), EC 2.8.3.5
   Acetoacetate + Succinyl-CoA <=> Acetoacetyl-CoA + Succinate  (cytoplasm)
   Genes: HMPREF1407_RS02640 or HMPREF1407_RS02645
   MetaNetX MNXR3946

Subsystem: Valine, leucine, and isoleucine metabolism